One subsystem of Genome-scale model of Yarrowia lipolytica W29 (yhong075-sketch/iyali26_gem), a genome-scale metabolic model of Yarrowia lipolytica: 10 reactions and 63 genes.

reaction | equation | compartment | EC | gene rule | PMID
inorganic diphosphatase | H2O + diphosphate → 2 phosphate | cytoplasm | 3.6.1.1 | YALI1_C16485g or COBRAProtein444 | -
inorganic diphosphatase | H2O + diphosphate → 2 phosphate | mitochondria | 3.6.1.1 | YALI1_C16485g or COBRAProtein444 | -
NADH:ubiquinone oxidoreductase | NADH + ubiquinone-9 → NAD + ubiquinol-9 | mitochondria | 1.6.5.9 | NDH2 | - Closed in the default model.
FAD:ubiquinone oxidoreductase | ubiquinone-9 + FADH2 → ubiquinol-9 + FAD | mitochondria | 1.3.8.6 | COBRAProtein984 | -
ATP synthase | 4 H+_p+1 [cytoplasm] + phosphate [mitochondria] + ADP [mitochondria] → H2O [mitochondria] + 4 H+_p+1 [mitochondria] + ATP [mitochondria] | several | 3.6.3.14, 7.1.2.2 | COBRAProtein192 and COBRAProtein193 and COBRAProtein194 and COBRAProtein205 and COBRAProtein204 and COBRAProtein202 and COBRAProtein200 and COBRAProtein199 and COBRAProtein196 and COBRAProtein206 and COBRAProtein195 and COBRAProtein207 | -
ferrocytochrome-c:hydrogen-peroxide oxidoreductase | 2 ferrocytochrome c + hydrogen peroxide + 2 H+_p+1 → 2 ferricytochrome c + 2 H2O | mitochondria | 1.11.1.5 | COBRAProtein2 and COBRAProtein312 | -
ubiquinol-9:cytochrome-c reductase (complex III) | 2 ferricytochrome c [mitochondria] + 2 H+_p+1 [mitochondria] + ubiquinol-9 [mitochondria] → 2 ferrocytochrome c [mitochondria] + 4 H+_p+1 [cytoplasm] + ubiquinone-9 [mitochondria] | several | 7.1.1.8 | COBRAProtein324 and YALI1_A14736g and COBRAProtein330 and YALI1_A03322g and YALI1_F32010g and YALI1_B02487g and YALI1_C17100g and YALI1_F02758g and YALI1_A17570g and COBRAProtein332 and COBRAProtein2 | -
NADH dehydrogenase, cytosolic/mitochondrial | H+_p+1 [cytoplasm] + NADH [cytoplasm] + ubiquinone-9 [mitochondria] → NAD [cytoplasm] + ubiquinol-9 [mitochondria] | several | 1.6.5.9 | NDH2 | -
ferrocytochrome-c:oxygen oxidoreductase | 8 H+_p+1 [mitochondria] + 4 ferrocytochrome c [mitochondria] + oxygen [mitochondria] → 4 H+_p+1 [cytoplasm] + 2 H2O [mitochondria] + 4 ferricytochrome c [mitochondria] | several | 1.7.2.1, 1.9.3.1 | COBRAProtein1048 and COBRAProtein314 and COBRAProtein313 and YALI1_E23635g and YALI1_F05089g and COBRAProtein316 and COBRAProtein317 and COBRAProtein323 and YALI1_E19902g | -
NADH:ubiquinone oxidoreductase | NADH [mitochondria] + ubiquinone-9 [mitochondria] + 4 H+_p+1 [mitochondria] → NAD [mitochondria] + ubiquinol-9 [mitochondria] + 4 H+_p+1 [cytoplasm] | several | 1.6.5.9, 1.6.99.3, 7.1.1.2 | COBRAProtein508 and COBRAProtein509 and YALI1_B19507g and YALI1_B26679g and YALI1_C04281g and COBRAProtein513 and YALI1_D06302g and YALI1_D07089g and YALI1_D09203g and YALI1_D18037g and YALI1_D24109g and COBRAProtein518 and COBRAProtein520 and COBRAProtein521 and YALI1_F01456g and COBRAProtein523 and YALI1_F09003g and YALI1_F22993g and COBRAProtein526 and COBRAProtein528 and COBRAProtein529 and COBRAProtein530 and COBRAProtein531 and COBRAProtein532 and COBRAProtein533 and COBRAProtein534 | -

Subsystem: Oxidative phosphorylation